1897032.0 (lanl/friendlyNets), a genome-scale metabolic model of Firmicutes bacterium CAG:24053_14: subsystems with one or two reactions
The model file names no subsystems; reactions are grouped by the subsystem or pathway that their identifiers have in BiGG, VMH, KEGG or MetaCyc, so a group may be only a fragment of its pathway.

Lysine degradation
1. L-lysine carboxy-lyase (cadaverine-forming), EC 4.1.1.18
   L-Lysine + H+ → CO2 + Cadaverine  (cytosol)
   Genes: OLA45004.1
2. 6-Amino-2-oxohexanoate cyclation
   2-Oxo-6-aminocaproate → delta1-Piperideine-2-carboxylate + H2O + H+  (cytosol)

(aminomethyl)phosphonate degradation
1. diphosphate phosphohydrolase, EC 3.6.1.1
   H2O + PPi → 2 Phosphate + H+  (cytosol)
   Genes: OLA43891.1

Taurine and hypotaurine metabolism
1. ATP:acetate phosphotransferase, EC 2.7.2.1, 2.7.2.15
   ATP + Acetate ⇌ Acetylphosphate + ADP  (cytosol)
   Genes: OLA41295.1
2. acetyl-CoA:phosphate acetyltransferase, EC 2.3.1.8
   Phosphate + Acetyl-CoA ⇌ CoA + Acetylphosphate  (cytosol)
   Genes: OLA39953.1

Phenylalanine metabolism
1. acetaldehyde:NAD+ oxidoreductase (CoA-acetylating), EC 1.2.1.10
   Acetaldehyde + NAD + CoA ⇌ NADH + Acetyl-CoA + H+  (cytosol)
   Genes: OLA42835.1
2. L-Phenylalanine:2-oxoglutarate aminotransferase, EC 2.6.1.1, 2.6.1.5, 2.6.1.57
   2-Oxoglutarate + L-Phenylalanine ⇌ Phenylpyruvate + L-Glutamate  (cytosol)
   Genes: OLA41453.1 or OLA43882.1 or OLA43305.1 or OLA41523.1 or OLA39970.1 or OLA39969.1 or OLA43882.1

poly(ribitol phosphate) wall teichoic acid biosynthesis I (B. subtilis)
1. UDP-N-acetyl-D-mannosamine:N-acetyl-beta-D-glucosaminyldiphosphoundecaprenol beta-1,4-N-acetylmannosaminyltransferase, EC 2.4.1.187
   UDP-N-acetyl-D-mannosamine + Undecaprenyl diphospho N-acetyl-glucosamine ⇌ N-Acetyl-beta-D-mannosaminyl-1,4-N-acetyl-D- glucosaminyldiphosphoundecaprenol + UDP  (cytosol)
   Genes: OLA42749.1

Histidine metabolism
1. L-Histidinol:NAD+ oxidoreductase, EC 1.1.1.23
   L-Histidinol + NAD ⇌ L-Histidinal + NADH + H+  (cytosol)
   Genes: OLA45370.1
2. L-Histidinal:NAD+ oxidoreductase, EC 1.1.1.23
   H2O + NAD + L-Histidinal → L-Histidine + NADH + 2 H+  (cytosol)
   Genes: OLA45370.1

L-lysine biosynthesis I
1. L-Aspartate-4-semialdehyde hydro-lyase (adding pyruvate and cyclizing), EC 4.2.1.52
   L-Aspartate4-semialdehyde + Pyruvate → Dihydrodipicolinate + 2 H2O + H+  (cytosol)
   Genes: OLA41522.1 or OLA43321.1

superpathway of phospholipid biosynthesis I (bacteria)
1. acyl-CoA:sn-glycerol-3-phosphate 1-O-acyltransferase, EC 2.3.1.15
   strcoa + Glycerol-3-phosphate → CoA + 1-octadecanoyl-sn-glycerol 3-phosphate  (cytosol)
   Genes: OLA41933.1

Riboflavin metabolism
1. ATP:riboflavin 5'-phosphotransferase, EC 2.7.1.26
   Riboflavin + ATP → FMN + ADP + H+  (cytosol)
   Genes: OLA43324.1
2. ATP:FMN adenylyltransferase, EC 2.7.7.2
   ATP + FMN → PPi + FAD  (cytosol)
   Genes: OLA43324.1

Carbon fixation in photosynthetic organisms
1. Sedoheptulose 1,7-bisphosphate D-glyceraldehyde-3-phosphate-lyase, EC 4.1.2.-, 4.1.2.13
   Sedoheptulose 1,7-bisphosphate ⇌ D-Erythrose4-phosphate + Glycerone-phosphate  (cytosol)
   Genes: OLA43299.1
2. D-Fructose 6-phosphate:D-glyceraldehyde-3-phosphate glycolaldehyde transferase, EC 2.2.1.1
   D-fructose-6-phosphate + Glyceraldehyde3-phosphate ⇌ D-Xylulose5-phosphate + D-Erythrose4-phosphate  (cytosol)
   Genes: OLA42251.1 or OLA40796.1 or OLA43815.1 or OLA40797.1 or OLA42252.1

rubber biosynthesis
1. Farnesyl diphosphate:Isopentenyl diphosphate farnesyl cistransferase, EC 2.5.1.-
   Farnesyldiphosphate + Isopentenyldiphosphate → trans,trans,cis-Geranylgeranyl diphosphate + PPi + H+  (cytosol)
   Genes: OLA42722.1

Tryptophan metabolism
1. L-tryptophan indole-lyase (deaminating; pyruvate-forming), EC 4.1.99.1
   L-Tryptophan + H2O → indol + NH3 + Pyruvate  (cytosol)
   Genes: OLA45196.1
2. rxn02989
   2-Amino-3-carboxymuconate semialdehyde → Quinolinate + H2O  (cytosol)

Glutathione metabolism
1. L-cysteinylglycine dipeptidase, EC 3.4.11.1, 3.4.11.2, 3.4.11.23
   H2O + Cys-Gly ⇌ Glycine + L-Cysteine  (cytosol)
   Genes: OLA42571.1 or OLA40760.1

ATP biosynthesis
1. F(1)-ATPase, EC 3.6.3.14, 7.1.2.2
   ADP [cytosol] + Phosphate [cytosol] + 4 H+ [extracellular space] ⇌ H2O [cytosol] + ATP [cytosol] + 3 H+ [cytosol]
   Genes: OLA42891.1 or OLA42898.1 or OLA42889.1
2. coupling factors (F0, F1 and CF1), EC 3.6.3.14, 7.1.2.2
   ADP [cytosol] + Phosphate [cytosol] + 4 H+ [extracellular space] → H2O [cytosol] + ATP [cytosol] + 3 H+ [cytosol]

D-Alanine metabolism
1. alanine racemase, EC 5.1.1.1
   L-Alanine ⇌ D-Alanine  (cytosol)
   Genes: OLA41839.1 or OLA41454.1 or OLA42370.1 or OLA41901.1
2. D-AlanineD-Alanine ligase (ADP-forming), EC 6.3.2.4
   ATP + 2 D-Alanine → ADP + Phosphate + H+ + Ala-Ala  (cytosol)
   Genes: OLA40455.1

Butanoate metabolism
1. Acetoacetate:CoA ligase (AMP-forming), EC 6.2.1.16
   Acetoacetate + ATP + CoA → PPi + AMP + H+ + Acetoacetyl-CoA  (cytosol)
   Genes: OLA42462.1 or OLA43964.1 or OLA40608.1
2. (R,R)-Butane-2,3-diol:NAD+ oxidoreductase, EC 1.1.1.4
   BDOH + NAD ⇌ (-)-acetoin + NADH + H+  (cytosol)
   Genes: OLA43812.1

ophiobolin F biosynthesis
1. geranylgeranyl-diphosphate:isopentenyl-diphosphate transtransferase, EC 2.5.1.81
   Geranylgeranyl diphosphate + Isopentenyldiphosphate → pendp + PPi + H+  (cytosol)
   Genes: OLA42328.1

enterobacterial common antigen biosynthesis
1. UDP-N-acetyl-D-glucosamine:undecaprenyl-phosphate N-acetyl-D-glucosamine phosphotransferase, EC 2.7.8.33
   UDP-N-acetylglucosamine + Undecaprenylphosphate ⇌ UMP + Undecaprenyl diphospho N-acetyl-glucosamine  (cytosol)
   Genes: OLA41950.1

Streptomycin biosynthesis
1. ATP:D-glucose 6-phosphotransferase, EC 2.7.1.1, 2.7.1.2
   ATP + D-Glucose → D-glucose-6-phosphate + ADP + H+  (cytosol)
   Genes: OLA41254.1

long-chain fatty acid activation
1. acyl-coenzyme A ligase, EC 6.2.1.3
   ATP + CoA + ocdca → PPi + AMP + H+ + strcoa  (cytosol)
   Genes: OLA42462.1 or OLA43964.1 or OLA40608.1
2. acyl-coenzyme A ligase, EC 6.2.1.3
   ATP + CoA + Myristic acid → PPi + AMP + H+ + Myristoyl-CoA  (cytosol)
   Genes: OLA42462.1 or OLA43964.1 or OLA40608.1

Aminobenzoate degradation
1. 4-Nitrophenyl phosphate phosphohydrolase, EC 3.1.3.1, 3.1.3.2, 3.1.3.41
   4-Nitrophenyl phosphate + H2O → PNP + Phosphate  (cytosol)
   Genes: OLA42191.1

Lipopolysaccharide biosynthesis
1. (R)-3-Hydroxytetradecanoly-[acyl-carrier-protein]:UDP-N-acetyl-glucosamine 3-O-(3-hydroxytetradecanoyl)transferase, EC 2.3.1.129
   HMA + UDP-N-acetylglucosamine + H+ → UDP-3-O-(beta-hydroxymyristoyl)-N-acetylglucosamine + ACP  (cytosol)
   Genes: OLA42200.1
2. ATP:D-glycero-alpha-D-manno-heptose 7-phosphate 1-phosphotransferase, EC 2.7.1.168
   (5R)-5-[(1R)-1-hydroxy-2-(phosphonatooxy)ethyl]-alpha-D-lyxopyranose + ATP → (5R)-5-[(1R)-1-hydroxy-2-(phosphonatooxy)ethyl]-1-O-phosphonato-alpha-D-lyxopyranose + ADP + H+  (cytosol)
   Genes: OLA40369.1

9-decynoate biosynthesis
1. acyl-[acyl-carrier-protein] synthetase  (n-C10:0), EC 6.2.1.20
   Decanoate + ATP + ACP → Decanoyl-ACP + PPi + AMP + H+  (cytosol)
   Genes: OLA42200.1

sedoheptulose bisphosphate bypass
1. ATP:Sedoheptulose 7-phosphate 1-phosphotransferase, EC 2.7.1.11
   ATP + Sedoheptulose7-phosphate → ADP + H+ + Sedoheptulose 1,7-bisphosphate  (cytosol)
   Genes: OLA42895.1

thiamine diphosphate biosynthesis I (E. coli)
1. thiamin phosphate synthase, EC 2.5.1.3
   (2R,5Z)-4-methyl-5-[2-(phosphonatooxy)ethylidene]-2,5-dihydro-1,3-thiazole-2-carboxylate + 2 H+ + 4-Amino-2-methyl-5-diphosphomethylpyrimidine → CO2 + PPi + Thiamine phosphate  (cytosol)
   Genes: OLA45347.1

base-degraded thiamine salvage
1. 4-amino-5-aminomethyl-2-methylpyrimidine aminohydrolase, EC 3.5.99.2
   (4-amino-2-methylpyrimidin-5-yl)methanaminium + H2O + H+ ⇌ NH3 + Toxopyrimidine  (cytosol)
   Genes: OLA40288.1

S-methyl-5'-thioadenosine degradation III
1. S-methyl-5'-thioadenosine amidohydrolase, EC 3.5.4.31
   H2O + H+ + 5-Methylthioadenosine → 5'-Deoxy-5'-methylthioinosine + NH3  (cytosol)
   Genes: OLA43837.1 or OLA43837.1

bis(tungstenpterin) cofactor biosynthesis
1. tungstate transport via ABC system (periplasm), EC 7.3.2.g
   tungstate [extracellular space] + H2O [cytosol] + ATP [cytosol] → tungstate [cytosol] + ADP [cytosol] + Phosphate [cytosol] + H+ [cytosol]
   Genes: OLA43821.1 or OLA43822.1

methylerythritol phosphate pathway I
1. rxn43581_c0, EC 1.17.7.3
   1-Hydroxy-2-methyl-2-butenyl 4-diphosphate + Oxidized-flavodoxins + H2O ⇌ Reduced-flavodoxins + 2 H+ + 2-C-methyl-D-erythritol2-4-cyclodiphosphate  (cytosol)
   Genes: OLA42724.1

glycogen degradation I
1. maltodextrin phosphorylase, EC 2.4.1.1
   Phosphate + Maltotetraose → Glucose-1-phosphate + Amylotriose  (cytosol)
   Genes: OLA42452.1

Nitrogen metabolism
1. carbamate hydro-lyase, EC 3.5.1.110, 4.2.1.104
   Carbamate + 2 H+ → CO2 + NH3  (cytosol)

Valine, leucine and isoleucine biosynthesis
1. 2-Oxo-4-methyl-3-carboxypentanoate decarboxylation
   2-isopropyl-3-oxosuccinate + H+ → 4MOP + CO2  (cytosol)

L-lysine degradation VII
1. RXN-8243
   H2O2 + 2-Oxo-6-aminocaproate → 5-Aminopentanoate + H2O + CO2  (cytosol)

pyridoxal 5'-phosphate biosynthesis II
1. pyridoxal 5'-phosphate synthase (glutamine hydrolyzing), EC 4.3.3.6
   L-Glutamine + ribose-5-phosphate + Glyceraldehyde3-phosphate → 3 H2O + Phosphate + Pyridoxal phosphate + L-Glutamate + H+  (cytosol)

L-histidine degradation V
1. rxn45106_c0, EC 2.6.1.58
   Pyruvate + L-Histidine → L-Alanine  (cytosol)

L-methionine biosynthesis I
1. rxn41492_c0
   Dehydroalanine → 2-iminiopropanoate  (cytosol)
2. rxn44493_c0
   H2O + 2-iminiopropanoate → NH3 + Pyruvate  (cytosol)

L-cysteine degradation II
1. rxn47875_c0
   L-Cysteine → H+ + H2S + Dehydroalanine  (cytosol)

sulfide oxidation III (persulfide dioxygenase)
1. S-sulfanylglutathione:oxygen oxidoreductase
   S-Sulfanylglutathione + O2 → (2S)-2-azaniumyl-5-{[(2R)-1-[(carboxylatomethyl)amino]-1-oxo-3-(sulfinatosulfanyl)propan-2-yl]amino}-5-oxopentanoate + H+  (cytosol)
2. rxn41401_c0
   H2O + (2S)-2-azaniumyl-5-{[(2R)-1-[(carboxylatomethyl)amino]-1-oxo-3-(sulfinatosulfanyl)propan-2-yl]amino}-5-oxopentanoate → GSH + Sulfite  (cytosol)

sulfur oxidation II (Fe+3-dependent)
1. R08677, EC 1.13.11.18
   GSH + S → S-Sulfanylglutathione  (cytosol)